LactisFULLWOGlycolysis (SystemsBioinformatics/ecmtool): Alanine and Aspartate Metabolism
Organism: an organism or community that the file does not name
6 reactions and 7 genes.
The model file names no subsystems; reactions are grouped by the subsystem or pathway that their identifiers have in BiGG, VMH, KEGG or MetaCyc, so a group may be only a fragment of its pathway.

1. Alanine racemase, EC 5.1.1.1
   L-Alanine <=> D-Alanine  (cytosol)
   Genes: LLMG_RS08570

2. L-alanine transaminase, EC 2.6.1.2
   2-Oxoglutarate + L-Alanine <=> L-Glutamate + Pyruvate  (cytosol)
   Genes: LLMG_RS00920

3. Aspartate transaminase, EC 2.6.1.1
   2-Oxoglutarate + L-Aspartate <=> L-Glutamate + Oxaloacetate  (cytosol)
   Genes: LLMG_RS10105

4. Aspartate racemase, EC 5.1.1.13
   D-Aspartate <=> L-Aspartate  (cytosol)
   Genes: LLMG_RS12580 Closed in the default model.

5. Asparagine synthase (glutamine-hydrolysing), EC 6.3.5.4
   L-Aspartate + ATP + L-Glutamine + H2O => AMP + L-Asparagine + L-Glutamate + H+ + Diphosphate  (cytosol)
   Genes: LLMG_RS01910 or LLMG_RS12590

6. L-asparaginase, EC 3.5.1.38, 3.5.5.4, 3.5.1.1
   L-Asparagine + H2O => L-Aspartate + Ammonium  (cytosol)
   Genes: LLMG_RS09135

Genes: LLMG_RS09135, LLMG_RS01910, LLMG_RS12590, LLMG_RS08570, LLMG_RS00920, LLMG_RS12580, LLMG_RS10105